Cyanoamino acid metabolism - Legionella pneumophila 2300/99 Alcoy (serogroup 1)
KEGG pathway lpa00460
Organism: Legionella pneumophila 2300/99 Alcoy (serogroup 1) (Prokaryotes > Bacteria > other Gammaproteobacteria > Legionella)
Projected from a reference pathway through KEGG orthologs, so not all of it need apply to this organism.
Class: Metabolism > Metabolism of other amino acids

Reactions
* L-Asparagine => L-Aspartate. L-Asparagine + H2O <=> L-Aspartate + Ammonia (R00485, EC 3.5.1.1). Catalysed by L-asparaginase: ansB (lpa_04175).
* 3-Cyano-L-alanine => gamma-Glutamyl-beta-cyanoalanine. 3-Cyano-L-alanine + L-Glutamate <=> gamma-Glutamyl-beta-cyanoalanine + H2O (R03970, EC 2.3.2.2). Catalysed by gamma-glutamyltranspeptidase / glutathione hydrolase: ggt (lpa_00867).
* 3-Aminopropiononitrile => gamma-Glutamyl-beta-aminopropiononitrile. 3-Aminopropiononitrile + L-Glutamate <=> gamma-Glutamyl-beta-aminopropiononitrile + H2O (R03971, EC 2.3.2.2). Catalysed by gamma-glutamyltranspeptidase / glutathione hydrolase: ggt.
* Glycine <=> L-Serine. 5,10-Methylenetetrahydrofolate + Glycine + H2O <=> Tetrahydrofolate + L-Serine (R00945, EC 2.1.2.1). Catalysed by glycine hydroxymethyltransferase: glyA (lpa_01124).
